One subsystem of bin55.fa_assembly.RAST.mdl (vicru93/Community-scale-metabolic-modelling-in-AD), a genome-scale metabolic model of an organism or community that the file does not name: 12 reactions and 17 genes.
The model file names no subsystems; reactions are grouped by the subsystem or pathway that their identifiers have in BiGG, VMH, KEGG or MetaCyc, so a group may be only a fragment of its pathway.

- Oxaloacetate + Pretyrosine <-> L-Aspartate + Prephenate in the cytosol. L-arogenate:2-oxoglutarate aminotransferase (EC 2.6.1.57, 2.6.1.78), encoded by bin55.fa_assembly.RAST.CDS.1537. Rhea 20448; KEGG R01731; MetaNetX MNXR107146.
- NAD + Prephenate -> NADH + CO2 + p-hydroxyphenylpyruvate in the cytosol. Prephenate:NAD+ oxidoreductase(decarboxylating) (EC 1.3.1.12), encoded by bin55.fa_assembly.RAST.CDS.1959 or (bin55.fa_assembly.RAST.CDS.1957 and bin55.fa_assembly.RAST.CDS.1957_mRNA). Rhea 13870, 13872; KEGG R01728; MetaNetX MNXR103121.
- NADP + Prephenate -> NADPH + CO2 + p-hydroxyphenylpyruvate in the cytosol. Prephenate:NADP+ oxidoreductase(decarboxylating) (EC 1.3.1.13), encoded by bin55.fa_assembly.RAST.CDS.1959. Rhea 21643; KEGG R01730; MetaNetX MNXR103122.
- H+ + Prephenate -> H2O + CO2 + Phenylpyruvate in the cytosol. prephenate hydro-lyase (decarboxylating; phenylpyruvate-forming) (EC 4.2.1.91, 4.2.1.51), encoded by bin55.fa_assembly.RAST.CDS.1955 or bin55.fa_assembly.RAST.CDS.1955. Rhea 21651; KEGG R01373; MetaNetX MNXR126086, MNXR138717.
- H2O + Phosphoenolpyruvate + D-Erythrose4-phosphate -> Phosphate + DAHP in the cytosol. Phosphoenolpyruvate:D-erythrose-4-phosphate C-(1-carboxyvinyl)transferase (phosphate hydrolysing, 2-carboxy-2-oxoethyl-forming) (EC 2.5.1.54, 4.1.2.15), encoded by bin55.fa_assembly.RAST.CDS.710 and bin55.fa_assembly.RAST.CDS.710_mRNA. Rhea 14720; KEGG R01826; MetaNetX MNXR97218.
- DAHP -> Phosphate + 5-Dehydroquinate in the cytosol. 2-Dehydro-3-deoxy-D-arabino-heptonate 7-phosphate phosphate-lyase (cyclyzing) (EC 4.2.3.4), encoded by bin55.fa_assembly.RAST.CDS.1958 and bin55.fa_assembly.RAST.CDS.1958_mRNA. Rhea 21969, 21971; KEGG R03083; MetaNetX MNXR97447.
- 5-Dehydroquinate -> H2O + 3-Dehydroshikimate in the cytosol. 3-Dehydroquinate hydro-lyase (EC 4.2.1.10), encoded by bin55.fa_assembly.RAST.CDS.1953_mRNA and bin55.fa_assembly.RAST.CDS.1953 and bin55.fa_assembly.RAST.CDS.1245_mRNA and bin55.fa_assembly.RAST.CDS.1245. Rhea 21099; KEGG R03084; MetaNetX MNXR97449.
- PQQH2 + 3-Dehydroshikimate -> Pyrroloquinoline-quinone + Shikimate in the cytosol. Shikimate:pyrroloquinoline-quinone 3-oxidoreductase (EC 1.1.99.25, 1.1.5.8), no gene assigned. Rhea 47049; KEGG R02415; MetaNetX MNXR107490.
- ATP + Shikimate -> ADP + H+ + 3-phosphoshikimate in the cytosol. ATP:shikimate 3-phosphotransferase (EC 2.7.1.71), encoded by bin55.fa_assembly.RAST.CDS.1954 and bin55.fa_assembly.RAST.CDS.1954_mRNA. Rhea 13124; KEGG R02412; MetaNetX MNXR104379.
- Phosphoenolpyruvate + 3-phosphoshikimate <-> Phosphate + 5-O--1-Carboxyvinyl-3-phosphoshikimate in the cytosol. Phosphoenolpyruvate:3-phosphoshikimate 5-O-(1-carboxyvinyl)-transferase (EC 2.5.1.19), encoded by bin55.fa_assembly.RAST.CDS.1957 and bin55.fa_assembly.RAST.CDS.1957_mRNA. Rhea 21259; KEGG R03460; MetaNetX MNXR103226.
- 5-O--1-Carboxyvinyl-3-phosphoshikimate -> Phosphate + Chorismate in the cytosol. 5-O-(1-Carboxyvinyl)-3-phosphoshikimate phosphate-lyase (chorismate-forming) (EC 4.2.3.5), encoded by bin55.fa_assembly.RAST.CDS.1956 and bin55.fa_assembly.RAST.CDS.1956_mRNA. Rhea 21021, 21023; KEGG R01714; MetaNetX MNXR96709.
- Chorismate -> Prephenate in the cytosol. Chorismate pyruvatemutase (EC 5.4.99.5), encoded by bin55.fa_assembly.RAST.CDS.1955 or bin55.fa_assembly.RAST.CDS.1955. Rhea 13900; KEGG R01715; MetaNetX MNXR96708.

Subsystem: Phenylalanine, tyrosine and tryptophan biosynthesis